beta-Alanine metabolism in Wolinella succinogenes DSM 1740
Subsystem of 273121.8 (emmamglass/PATHGENN), a genome-scale metabolic model of Wolinella succinogenes DSM 1740. It holds 3 reactions and 4 genes.
The model file names no subsystems; reactions are grouped by the subsystem or pathway that their identifiers have in BiGG, VMH, KEGG or MetaCyc, so a group may be only a fragment of its pathway.
Gene identifiers with a prefix, such as sme:SMa0151, appear to be sequence matches in KEGG and can belong to other species.

1. Malonyl-CoA Decarboxylase, EC 4.1.1.9
   Malonyl-CoA + H+ -> CO2 + Acetyl-CoA  (cytosol)
   Genes: sme:SMa0151

2. L-Aspartate 1-Carboxy-Lyase (Beta-Alanine-Forming), EC 4.1.1.11, 4.1.1.15
   L-Aspartate + H+ -> beta-Alanine + CO2  (cytosol)
   Genes: hey:MWE_1561 or wsu:WS1682

3. Pantoate:Beta-Alanine Ligase (Amp-Forming), EC 6.3.2.1
   beta-Alanine + Pantoate + ATP -> PPi + AMP + 2 H+ + PAN  (cytosol)
   Genes: wsu:WS0112